Methane metabolism in Dialister invisus
Subsystem of 218538.0 (lanl/friendlyNets), a genome-scale metabolic model of Dialister invisus. It holds 4 reactions and 3 genes.
The model file names no subsystems; reactions are grouped by the subsystem or pathway that their identifiers have in BiGG, VMH, KEGG or MetaCyc, so a group may be only a fragment of its pathway.

- Formaldehyde + GSH ⇌ S-(Hydroxymethyl)glutathione in the cytosol. S-(hydroxymethyl)glutathione synthase (EC 4.4.1.22), no gene assigned.
- D-fructose-6-phosphate + ATP → D-fructose-1,6-bisphosphate + ADP + H+ in the cytosol. ATP:D-fructose-6-phosphate 1-phosphotransferase (EC 2.7.1.11), encoded by MBF1130317.1.
- H2O + D-fructose-1,6-bisphosphate → Phosphate + D-fructose-6-phosphate in the cytosol. D-Fructose-1,6-bisphosphate 1-phosphohydrolase (EC 3.1.3.11), encoded by MBF1128535.1.
- D-fructose-1,6-bisphosphate ⇌ Glycerone-phosphate + Glyceraldehyde3-phosphate in the cytosol. D-fructose-1,6-bisphosphate D-glyceraldehyde-3-phosphate-lyase (glycerone-phosphate-forming) (EC 4.1.2.13), encoded by MBF1129150.1.

Genes: MBF1130317.1, MBF1128535.1, MBF1129150.1